MetaCyc:nitrogen remobilization from senescing leaves in an organism or community that the file does not name
Subsystem of Model Exported from COBRA Toolbox (emilpaulitz/PCM), a genome-scale metabolic model of an organism or community that the file does not name. It holds 3 reactions and 25 genes.

reaction | equation | compartment | EC | gene rule | PMID
L-glutamate:ferredoxin oxidoreductase (transaminating) | alpha-Ketoglutarate, 2-Oxoglutarate + Glutamine + 2 H+, proton + 2 Reduced ferredoxin -> 2 Glutamate + 2 Oxidized ferredoxin | chloroplast | 1.4.7.1 | LOC119984320 or LOC119992974 or LOC120003889 or lcl_NC_052234.1_prot_XP_038695759.1_1014 or lcl_NC_052234.1_prot_XP_038695768.1_1015 or lcl_NC_052234.1_prot_XP_038695775.1_1016 or lcl_NC_052236.1_prot_XP_038701775.1_1066 or lcl_NC_052236.1_prot_XP_038701776.1_1067 or lcl_NC_052239.1_prot_XP_038708960.1_62 or lcl_NC_052239.1_prot_XP_038708961.1_63 or lcl_NC_052239.1_prot_XP_038708962.1_64 or lcl_NC_052249.1_prot_XP_038684116.1_1848 or lcl_NC_052249.1_prot_XP_038684117.1_1849 or lcl_NC_052249.1_prot_XP_038684118.1_1850 | -
acetyl-CoA:oxaloacetate C-acetyltransferase (thioester-hydrolysing) | H2O, water + [FA0705] CoA 2:0 [Acetyl coenzyme A] + Oxaloacetate -> CoA + H+, proton + Citrate | chloroplast | 2.3.3.1, 2.3.3.3, 2.3.3.5, 2.3.3.16 | lcl_NC_052232.1_prot_XP_038706502.1_1024 or lcl_NC_052232.1_prot_XP_038706508.1_1025 or lcl_NC_052245.1_prot_XP_038723181.1_830 or lcl_NC_052245.1_prot_XP_038723182.1_831 | -
citrate hydro-lyase (cis-aconitate-forming) | Citrate <-> H2O, water + cis-Aconitate | chloroplast | 4.2.1.3 | LOC119991200 or LOC120000080 or lcl_NC_052232.1_prot_XP_038703571.1_1594 or lcl_NC_052237.1_prot_XP_038703882.1_376 or lcl_NC_052244.1_prot_XP_038720347.1_1700 or lcl_NC_052253.1_prot_XP_038693391.1_174 or lcl_NC_052253.1_prot_XP_038693392.1_175 | -